One subsystem of B_thetaiotaomicron_VPI5482 (cumbof/muODE), a genome-scale metabolic model of an organism or community that the file does not name: 75 reactions and 8 genes.

reaction | equation | compartment | EC | gene rule | PMID
Dodecanoyl-[acyl-carrier protein]:malonyl-CoA C-acyltransferase(decarboxylating, oxoacyl- and enoyl-reducing) | H+ + NADH + (2E)-Dodecenoyl-[acp] => NAD + Dodecanoyl-ACP | cytosol | 2.3.1.85, 2.3.1.86 | NC_004663_1_1593 or NC_004663_1_2842 or NC_004663_1_3641 or NC_004663_1_3855 | -
dodecanoyl-[acyl-carrier-protein]:malonyl-[acyl-carrier-protein] C-acyltransferase (decarboxylating) | H+ + Dodecanoyl-ACP + Malonyl-acyl-carrierprotein- => CO2 + 3-oxotetradecanoyl-acp + ACP | cytosol | 2.3.1.85, 2.3.1.86 | NC_004663_1_125 or NC_004663_1_2842 or NC_004663_1_3443 or NC_004663_1_3641 or NC_004663_1_3855 or NC_004663_1_3938 | -
(3R)-3-Hydroxytetradecanoyl-[acyl-carrier-protein]:NADP+ oxidoreductase | NADP + HMA <=> H+ + NADPH + 3-oxotetradecanoyl-acp | cytosol | 2.3.1.85, 2.3.1.86 | NC_004663_1_2842 or NC_004663_1_3641 or NC_004663_1_3855 | -
(3R)-3-Hydroxybutanoyl-[acyl-carrier-protein] hydro-lyase | (R)-3-Hydroxybutanoyl-[acyl-carrier protein] => H2O + But-2-enoyl-[acyl-carrier protein] | cytosol | 4.2.1.59 | NC_004663_1_4315 | -
Butyryl-[acyl-carrier protein]:malonyl-CoA C-acyltransferase(decarboxylating, oxoacyl- and enoyl-reducing) | H+ + NADH + But-2-enoyl-[acyl-carrier protein] => NAD + Butyryl-ACP | cytosol | 2.3.1.85, 2.3.1.86 | NC_004663_1_1593 or NC_004663_1_2842 or NC_004663_1_3641 or NC_004663_1_3855 | -
butyryl-[acyl-carrier protein]:malonyl-[acyl-carrier-protein] C-acyltransferase (decarboxylating) | H+ + Butyryl-ACP + Malonyl-acyl-carrierprotein- => CO2 + 3-Oxohexanoyl-[acp] + ACP | cytosol | 2.3.1.85, 2.3.1.86 | NC_004663_1_125 or NC_004663_1_2842 or NC_004663_1_3443 or NC_004663_1_3641 or NC_004663_1_3855 or NC_004663_1_3938 | -
(3R)-3-Hydroxyhexanoyl-[acyl-carrier-protein]:NADP+ oxidoreductase | NADP + D-3-Hydroxyhexanoyl-[acp] <=> H+ + NADPH + 3-Oxohexanoyl-[acp] | cytosol | 2.3.1.85, 2.3.1.86 | NC_004663_1_2842 or NC_004663_1_3641 or NC_004663_1_3855 | -
3-hydroxyacyl-[acyl-carrier-protein] dehydratase (n-C4:0) | (R)-3-Hydroxyacyl-[acyl-carrier protein] <=> H2O + But-2-enoyl-[acyl-carrier protein] | cytosol | 4.2.1.59 | NC_004663_1_4315 | -
(3R)-3-Hydroxybutanoyl-[acyl-carrier-protein] hydro-lyase | D-3-Hydroxyhexanoyl-[acp] <=> H2O + (2E)-Hexenoyl-[acp] | cytosol | 2.3.1.85, 2.3.1.86 | NC_004663_1_2842 or NC_004663_1_3641 or NC_004663_1_3855 or NC_004663_1_4315 | -
Hexanoyl-[acyl-carrier protein]:malonyl-CoA C-acyltransferase(decarboxylating, oxoacyl- and enoyl-reducing) | H+ + NADH + (2E)-Hexenoyl-[acp] => NAD + Hexanoyl-ACP | cytosol | 2.3.1.85, 2.3.1.86 | NC_004663_1_1593 or NC_004663_1_2842 or NC_004663_1_3641 or NC_004663_1_3855 | -
hexanoyl-[acyl-carrier protein]:malonyl-[acyl-carrier-protein] C-acyltransferase (decarboxylating) | H+ + Hexanoyl-ACP + Malonyl-acyl-carrierprotein- => CO2 + 3-oxooctanoyl-acp + ACP | cytosol | 2.3.1.85, 2.3.1.86 | NC_004663_1_125 or NC_004663_1_2842 or NC_004663_1_3443 or NC_004663_1_3641 or NC_004663_1_3855 or NC_004663_1_3938 | -
(3R)-3-Hydroxyoctanoyl-[acyl-carrier-protein]:NADP+ oxidoreductase | NADP + (R)-3-Hydroxyoctanoyl-[acyl-carrier protein] <=> H+ + NADPH + 3-oxooctanoyl-acp | cytosol | 2.3.1.85, 2.3.1.86 | NC_004663_1_2842 or NC_004663_1_3641 or NC_004663_1_3855 | -
(3R)-3-Hydroxypalmitoyl-[acyl-carrier-protein] hydro-lyase | R-3-hydroxypalmitoyl-acyl-carrierprotein- <=> H2O + (2E)-Hexadecenoyl-[acp] | cytosol | 2.3.1.85, 2.3.1.86 | NC_004663_1_2842 or NC_004663_1_3641 or NC_004663_1_3855 or NC_004663_1_4315 | -
Hexadecanoyl-[acyl-carrier protein]:malonyl-CoA C-acyltransferase(decarboxylating, oxoacyl- and enoyl-reducing) | H+ + NADH + (2E)-Hexadecenoyl-[acp] => NAD + hexadecanoyl-acp | cytosol | 2.3.1.85, 2.3.1.86 | NC_004663_1_1593 or NC_004663_1_2842 or NC_004663_1_3641 or NC_004663_1_3855 | -
trans hexadecenoyl-[acp] reductase | H+ + NADH + (2E)-Hexadecenoyl-[acp] => NAD + Palmitoyl-ACP | cytosol | 1.3.1.9 | NC_004663_1_1593 | -
3-oxoacyl-[acyl-carrier-protein] synthase (n-C18:0) | H+ + Malonyl-acyl-carrierprotein- + Palmitoyl-ACP => CO2 + ACP + 3-Oxooctadecanoyl-[acyl-carrier protein] | cytosol | 2.3.1.179, 2.3.1.41 | NC_004663_1_3443 | -
3-oxoacyl-[acyl-carrier-protein] reductase (n-C18:0) | H+ + NADPH + 3-Oxooctadecanoyl-[acyl-carrier protein] <=> NADP + R-3-Hydroxyoctadecanoyl-acyl-carrierprotein- | cytosol | 1.1.1.100 | - | -
3-hydroxyacyl-[acyl-carrier-protein] dehydratase (n-C18:0) | R-3-Hydroxyoctadecanoyl-acyl-carrierprotein- => H2O + trans-octadec-2-enoyl-[acyl-carrier protein] | cytosol | 4.2.1.59 | NC_004663_1_4315 | -
(3R)-3-Hydroxybutanoyl-[acyl-carrier-protein] hydro-lyase | (R)-3-Hydroxyoctanoyl-[acyl-carrier protein] => H2O + (2E)-Octenoyl-[acp] | cytosol | 2.3.1.85, 2.3.1.86 | NC_004663_1_2842 or NC_004663_1_3641 or NC_004663_1_3855 or NC_004663_1_4315 | -
Octanoyl-[acyl-carrier protein]:malonyl-CoA C-acyltransferase(decarboxylating, oxoacyl- and enoyl-reducing) | H+ + NADH + (2E)-Octenoyl-[acp] => NAD + Octanoyl-ACP | cytosol | 2.3.1.85, 2.3.1.86 | NC_004663_1_1593 or NC_004663_1_2842 or NC_004663_1_3641 or NC_004663_1_3855 | -
Octanoyl-[acyl-carrier protein]:malonyl-[acyl-carrier-protein] C-acyltransferase (decarboxylating) | H+ + Octanoyl-ACP + Malonyl-acyl-carrierprotein- => CO2 + 3-oxodecanoyl-acp + ACP | cytosol | 2.3.1.85, 2.3.1.86 | NC_004663_1_125 or NC_004663_1_2842 or NC_004663_1_3443 or NC_004663_1_3641 or NC_004663_1_3855 or NC_004663_1_3938 | -
(3R)-3-Hydroxydecanoyl-[acyl-carrier-protein]:NADP+ oxidoreductase | H+ + NADPH + 3-oxodecanoyl-acp => NADP + (R)-3-Hydroxydecanoyl-[acyl-carrier protein] | cytosol | 2.3.1.85, 2.3.1.86 | NC_004663_1_2842 or NC_004663_1_3641 or NC_004663_1_3855 | -
(3R)-3-Hydroxybutanoyl-[acyl-carrier-protein] hydro-lyase | (R)-3-Hydroxydecanoyl-[acyl-carrier protein] <=> H2O + (2E)-Decenoyl-[acp] | cytosol | 2.3.1.85, 2.3.1.86 | NC_004663_1_2842 or NC_004663_1_3641 or NC_004663_1_3855 or NC_004663_1_4315 | -
Decanoyl-[acyl-carrier protein]:malonyl-CoA C-acyltransferase(decarboxylating, oxoacyl- and enoyl-reducing) | H+ + NADH + (2E)-Decenoyl-[acp] => NAD + Decanoyl-ACP | cytosol | 2.3.1.85, 2.3.1.86 | NC_004663_1_1593 or NC_004663_1_2842 or NC_004663_1_3641 or NC_004663_1_3855 | -
Decanoyl-[acyl-carrier protein]:malonyl-[acyl-carrier-protein] C-acyltransferase (decarboxylating) | H+ + Decanoyl-ACP + Malonyl-acyl-carrierprotein- => CO2 + 3-oxododecanoyl-acp + ACP | cytosol | 2.3.1.85, 2.3.1.86 | NC_004663_1_125 or NC_004663_1_2842 or NC_004663_1_3443 or NC_004663_1_3641 or NC_004663_1_3855 or NC_004663_1_3938 | -
(3R)-3-Hydroxydodecanoyl-[acyl-carrier-protein]:NADP+ oxidoreductase | NADP + D-3-Hydroxydodecanoyl-[acp] <=> H+ + NADPH + 3-oxododecanoyl-acp | cytosol | 2.3.1.85, 2.3.1.86 | NC_004663_1_2842 or NC_004663_1_3641 or NC_004663_1_3855 | -
(3R)-3-Hydroxypalmitoyl-[acyl-carrier-protein] hydro-lyase | HMA <=> H2O + (2E)-Tetradecenoyl-[acp] | cytosol | 2.3.1.85, 2.3.1.86 | NC_004663_1_2842 or NC_004663_1_3641 or NC_004663_1_3855 or NC_004663_1_4315 | -
Tetradecanoyl-[acyl-carrier protein]:malonyl-CoA C-acyltransferase(decarboxylating, oxoacyl- and enoyl-reducing) | H+ + NADH + (2E)-Tetradecenoyl-[acp] => NAD + Myristoyl-ACP | cytosol | 2.3.1.85, 2.3.1.86 | NC_004663_1_1593 or NC_004663_1_2842 or NC_004663_1_3641 or NC_004663_1_3855 | -
Tetradecanoyl-[acyl-carrier protein]:malonyl-[acyl-carrier-protein] C-acyltransferase (decarboxylating) | H+ + Myristoyl-ACP + Malonyl-acyl-carrierprotein- => CO2 + 3-oxohexadecanoyl-acp + ACP | cytosol | 2.3.1.85, 2.3.1.86 | NC_004663_1_125 or NC_004663_1_2842 or NC_004663_1_3443 or NC_004663_1_3641 or NC_004663_1_3855 or NC_004663_1_3938 | -
(3R)-3-Hydroxypalmitoyl-[acyl-carrier-protein]:NADP+ oxidoreductase | NADP + R-3-hydroxypalmitoyl-acyl-carrierprotein- <=> H+ + NADPH + 3-oxohexadecanoyl-acp | cytosol | 2.3.1.85, 2.3.1.86 | NC_004663_1_2842 or NC_004663_1_3641 or NC_004663_1_3855 | -
(3R)-3-Hydroxybutanoyl-[acyl-carrier protein]:NADP+ oxidoreductase | NADP + (R)-3-Hydroxybutanoyl-[acyl-carrier protein] <=> H+ + NADPH + Acetoacetyl-ACP | cytosol | 2.3.1.85, 2.3.1.86 | NC_004663_1_2842 or NC_004663_1_3641 or NC_004663_1_3855 | -
Acyl-[acyl-carrier-protein]:malonyl-[acyl-carrier-protein] C-acyltransferase (decarboxylating) | H+ + Malonyl-acyl-carrierprotein- + Acetyl-ACP => CO2 + Acetoacetyl-ACP + ACP | cytosol | 2.3.1.85, 2.3.1.86 | NC_004663_1_125 or NC_004663_1_2842 or NC_004663_1_3443 or NC_004663_1_3641 or NC_004663_1_3855 or NC_004663_1_3938 | -
4-methyl-3-oxo-hexanoyl-ACP:NADP+ oxidoreductase | H+ + NADPH + 4-methyl-3-oxo-hexanoyl-ACP <=> NADP + 4-methyl-3-hydroxy-hexanoyl-ACP | cytosol | 1.1.1.100 | - | -
6-methyl-3-oxo-octanoyl-ACP:NADP+ oxidoreductase | H+ + NADPH + 6-methyl-3-oxo-octanoyl-ACP <=> NADP + 6-methyl-3-hydroxy-octanoyl-ACP | cytosol | 1.1.1.100 | - | -
8-methyl-3-oxo-decanoyl-ACP:NADP+ oxidoreductase | H+ + NADPH + 8-methyl-3-oxo-decanoyl-ACP <=> NADP + 8-methyl-3-hydroxy-decanoyl-ACP | cytosol | 1.1.1.100 | - | -
10-methyl-3-oxo-dodecanoyl-ACP:NADP+ oxidoreductase | H+ + NADPH + 10-methyl-3-oxo-dodecanoyl-ACP <=> NADP + 10-methyl-3-hydroxy-dodecanoyl-ACP | cytosol | 1.1.1.100 | - | -
12-methyl-3-oxo-tetra-decanoyl-ACP:NADP+ oxidoreductase | H+ + NADPH + 12-methyl-3-oxo-tetra-decanoyl-ACP <=> NADP + 12-methyl-3-hydroxy-tetra-decanoyl-ACP | cytosol | 1.1.1.100 | - | -
14-methyl-3-oxo-hexa-decanoyl-ACP:NADP+ oxidoreductase | H+ + NADPH + 14-methyl-3-oxo-hexa-decanoyl-ACP <=> NADP + 14-methyl-3-hydroxy-hexa-decanoyl-ACP | cytosol | 1.1.1.100 | - | -
5-methyl-3-oxo-hexanoyl-ACP:NADP+ oxidoreductase | H+ + NADPH + 5-methyl-3-oxo-hexanoyl-ACP <=> NADP + 5-methyl-3-hydroxy-hexanoyl-ACP | cytosol | 1.1.1.100 | - | -
7-methyl-3-oxo-octanoyl-ACP:NADP+ oxidoreductase | H+ + NADPH + 7-methyl-3-oxo-octanoyl-ACP <=> NADP + 7-methyl-3-hydroxy-octanoyl-ACP | cytosol | 1.1.1.100 | - | -
9-methyl-3-oxo-decanoyl-ACP:NADP+ oxidoreductase | H+ + NADPH + 9-methyl-3-oxo-decanoyl-ACP <=> NADP + 9-methyl-3-hydroxy-decanoyl-ACP | cytosol | 1.1.1.100 | - | -
11-methyl-3-oxo-dodecanoyl-ACP:NADP+ oxidoreductase | H+ + NADPH + 11-methyl-3-oxo-dodecanoyl-ACP <=> NADP + 11-methyl-3-hydroxy-dodecanoyl-ACP | cytosol | 1.1.1.100 | - | -
13-methyl-3-oxo-tetra-decanoyl-ACP:NADP+ oxidoreductase | H+ + NADPH + 13-methyl-3-oxo-tetra-decanoyl-ACP <=> NADP + 13-methyl-3-hydroxy-tetra-decanoyl-ACP | cytosol | 1.1.1.100 | - | -
15-methyl-3-oxo-hexa-decanoyl-ACP:NADP+ oxidoreductase | H+ + NADPH + 15-methyl-3-oxo-hexa-decanoyl-ACP <=> NADP + 15-methyl-3-hydroxy-hexa-decanoyl-ACP | cytosol | 1.1.1.100 | - | -
4-methyl-3-oxo-pentanoyl-ACP:NADP+ oxidoreductase | H+ + NADPH + 4-methyl-3-oxo-pentanoyl-ACP <=> NADP + 4-methyl-3-hydroxy-pentanoyl-ACP | cytosol | 1.1.1.100 | - | -
6-methyl-3-oxo-heptanoyl-ACP:NADP+ oxidoreductase | H+ + NADPH + 6-methyl-3-oxo-heptanoyl-ACP <=> NADP + 6-methyl-3-hydroxy-heptanoyl-ACP | cytosol | 1.1.1.100 | - | -
8-methyl-3-oxo-nonanoyl-ACP:NADP+ oxidoreductase | H+ + NADPH + 8-methyl-3-oxo-nonanoyl-ACP <=> NADP + 8-methyl-3-hydroxy-nonanoyl-ACP | cytosol | 1.1.1.100 | - | -
10-methyl-3-oxo-undecanoyl-ACP:NADP+ oxidoreductase | H+ + NADPH + 10-methyl-3-oxo-undecanoyl-ACP <=> NADP + 10-methyl-3-hydroxy-undecanoyl-ACP | cytosol | 1.1.1.100 | - | -
12-methyl-3-oxo-tridecanoyl-ACP:NADP+ oxidoreductase | H+ + NADPH + 12-methyl-3-oxo-tridecanoyl-ACP <=> NADP + 12-methyl-3-hydroxy-tridecanoyl-ACP | cytosol | 1.1.1.100 | - | -
14-methyl-3-oxo-pentadecanoyl-ACP:NADP+ oxidoreductase | H+ + NADPH + 14-methyl-3-oxo-pentadecanoyl-ACP <=> NADP + 14-methyl-3-hydroxy-pentadecanoyl-ACP | cytosol | 1.1.1.100 | - | -
3-Hydroxyoctodecanoyl-ACP:NADP+ oxidoreductase | H+ + NADPH + 3-Oxooctodecanoyl-ACP <=> NADP + 3-Hydroxyoctodecanoyl-ACP | cytosol | 1.1.1.100 | - | -
acyl-[acyl-carrier-protein]:NAD+ oxidoreductase | H+ + NADH + trans-2,3-Dehydroacyl-[acyl-carrier protein] => NAD + Acyl-[acyl-carrier protein] | cytosol | 1.3.1.9 | NC_004663_1_1593 | -
(3R)-3-Hydroxypalmitoyl-[acyl-carrier protein] hydro-lyase | R-3-hydroxypalmitoyl-acyl-carrierprotein- <=> H2O + 2-Hexadecenoyl-[acyl-carrier protein] | cytosol | 4.2.1.59 | NC_004663_1_4315 | -
rxn07579 | H+ + NADH + (2E)-Octadecenoyl-[acp] => NAD + Stearoyl-[acyl-carrier protein] | cytosol | 1.3.1.9 | NC_004663_1_1593 | -
3-oxoacyl-[acyl-carrier-protein] synthase (n-C12:1) | H+ + Malonyl-acyl-carrierprotein- + cis-dec-3-enoyl-[acyl-carrier protein] => CO2 + ACP + 3-oxo-cis-dodec-5-enoyl-[acyl-carrier protein] | cytosol | 2.3.1.179, 2.3.1.41 | NC_004663_1_3443 | -
3-oxoacyl-[acyl-carrier-protein] reductase (n-C12:1) | H+ + NADPH + 3-oxo-cis-dodec-5-enoyl-[acyl-carrier protein] <=> NADP + (R)-3-hydroxy-cis-dodec-5-enoyl-[acyl-carrier protein] | cytosol | 1.1.1.100 | - | -
3-hydroxyacyl-[acyl-carrier-protein] dehydratase (n-C12:1) | (R)-3-hydroxy-cis-dodec-5-enoyl-[acyl-carrier protein] => H2O + trans-3-cis-5-dodecenoyl-[acyl-carrier protein] | cytosol | 4.2.1.59 | NC_004663_1_4315 | -
enoyl-[acyl-carrier-protein] reductase (NADH) (n-C12:1) | H+ + NADH + trans-3-cis-5-dodecenoyl-[acyl-carrier protein] <=> NAD + cis-dodec-5-enoyl-[acyl-carrier protein] | cytosol | 1.3.1.9 | NC_004663_1_1593 | -
3-oxoacyl-[acyl-carrier-protein] synthase (n-C14:1) | H+ + Malonyl-acyl-carrierprotein- + cis-dodec-5-enoyl-[acyl-carrier protein] => CO2 + ACP + 3-oxo-cis-myristol-7-eoyl-[acyl-carrier protein] | cytosol | 2.3.1.179, 2.3.1.41 | NC_004663_1_3443 | -
3-oxoacyl-[acyl-carrier-protein] reductase (n-C14:1) | H+ + NADPH + 3-oxo-cis-myristol-7-eoyl-[acyl-carrier protein] <=> NADP + (R)-3-hydroxy-cis-myristol-7-eoyl-[acyl-carrier protein] | cytosol | 1.1.1.100 | - | -
3-hydroxyacyl-[acyl-carrier-protein] dehydratase (n-C14:1) | (R)-3-hydroxy-cis-myristol-7-eoyl-[acyl-carrier protein] => H2O + trans-3-cis-7-myristoleoyl-[acyl-carrier protein] | cytosol | 4.2.1.59 | NC_004663_1_4315 | -
enoyl-[acyl-carrier-protein] reductase (NADH) (n-C14:1) | H+ + NADH + trans-3-cis-7-myristoleoyl-[acyl-carrier protein] <=> NAD + Tetradecenoyl-ACP | cytosol | 1.3.1.9 | NC_004663_1_1593 | -
3-oxoacyl-[acyl-carrier-protein] synthase (n-C16:1) | H+ + Malonyl-acyl-carrierprotein- + Tetradecenoyl-ACP => CO2 + ACP + 3-oxo-cis-palm-9-eoyl-[acyl-carrier protein] | cytosol | 2.3.1.179, 2.3.1.41 | NC_004663_1_3443 | -
3-oxoacyl-[acyl-carrier-protein] reductase (n-C16:1) | H+ + NADPH + 3-oxo-cis-palm-9-eoyl-[acyl-carrier protein] <=> NADP + (R)-3-hydroxy-cis-palm-9-eoyl-[acyl-carrier protein] | cytosol | 1.1.1.100 | - | -
3-hydroxyacyl-[acyl-carrier-protein] dehydratase (n-C16:1) | (R)-3-hydroxy-cis-palm-9-eoyl-[acyl-carrier protein] => H2O + trans-3-cis-9-palmitoleoyl-[acyl-carrier protein] | cytosol | 4.2.1.59 | NC_004663_1_4315 | -
enoyl-[acyl-carrier-protein] reductase (NADH) (n-C16:1) | H+ + NADH + trans-3-cis-9-palmitoleoyl-[acyl-carrier protein] <=> NAD + Hexadecenoyl-ACP | cytosol | 1.3.1.9 | NC_004663_1_1593 | -
3-oxoacyl-[acyl-carrier-protein] synthase (n-C18:1) | H+ + Malonyl-acyl-carrierprotein- + Hexadecenoyl-ACP => CO2 + ACP + 3-oxo-cis-vacc-11-enoyl-[acyl-carrier protein] | cytosol | 2.3.1.179, 2.3.1.41 | NC_004663_1_3443 | -
3-oxoacyl-[acyl-carrier-protein] reductase (n-C18:1) | H+ + NADPH + 3-oxo-cis-vacc-11-enoyl-[acyl-carrier protein] <=> NADP + (R)-3-hydroxy-cis-vacc-11-enoyl-[acyl-carrier protein] | cytosol | 1.1.1.100 | - | -
3-hydroxyacyl-[acyl-carrier-protein] dehydratase (n-C18:1) | (R)-3-hydroxy-cis-vacc-11-enoyl-[acyl-carrier protein] => H2O + trans-3-cis-11-vacceoyl-[acyl-carrier protein] | cytosol | 4.2.1.59 | NC_004663_1_4315 | -
enoyl-[acyl-carrier-protein] reductase (NADH) (n-C18:1) | H+ + NADH + trans-3-cis-11-vacceoyl-[acyl-carrier protein] <=> NAD + Octadecenoyl-ACP | cytosol | 1.3.1.9 | NC_004663_1_1593 | -
b-ketoacyl synthetase (Iso-C14:0) | 12 H+ + 8 NADPH + 4 Malonyl-acyl-carrierprotein- + Iso-C6:0 ACP => 4 CO2 + 4 H2O + 8 NADP + 4 ACP + Iso-C14:0 ACP | cytosol | 2.3.1.179, 2.3.1.41 | NC_004663_1_3443 | -
b-ketoacyl synthetase (Iso-C15:0) | 12 H+ + 8 NADPH + 4 Malonyl-acyl-carrierprotein- + Iso-C7:0 ACP => 4 CO2 + 4 H2O + 8 NADP + 4 ACP + iso-C15:0 ACP | cytosol | 2.3.1.179, 2.3.1.41 | NC_004663_1_3443 | -
b-ketoacyl synthetase (C15:0) | 15 H+ + 10 NADPH + 5 Malonyl-acyl-carrierprotein- + Fatty Acid (n-C5:0 ACP) => 5 CO2 + 5 H2O + 10 NADP + 5 ACP + pentadecanoyl-ACP (n-C15:0ACP) | cytosol | 2.3.1.179, 2.3.1.41 | NC_004663_1_3443 | -
b-ketoacyl synthetase (Iso-C16:0) | 15 H+ + 10 NADPH + 5 Malonyl-acyl-carrierprotein- + Iso-C6:0 ACP => 5 CO2 + 5 H2O + 10 NADP + 5 ACP + Iso-C16:0 ACP | cytosol | 2.3.1.179, 2.3.1.41 | NC_004663_1_3443 | -
b-ketoacyl synthetase (C17:0) | 18 H+ + 12 NADPH + 6 Malonyl-acyl-carrierprotein- + Fatty Acid (n-C5:0 ACP) => 6 CO2 + 6 H2O + 12 NADP + 6 ACP + heptadecanoyl-ACP (n-C17:0ACP) | cytosol | 2.3.1.179, 2.3.1.41 | NC_004663_1_3443 | -

Subsystem: (5Z)-dodecenoate biosynthesis I